Phenylalanine metabolism - Streptomyces sp. CMC78
KEGG pathway stcm00360
Organism: Streptomyces sp. CMC78 (Prokaryotes > Bacteria > Actinomycetota > Streptomyces)
The steps and any description are KEGG's general ones. This genome's genes are matched to them by orthology.
Only part of this genome's gene assignments is listed here.
Class: Metabolism > Amino acid metabolism

[Phenylacetate degradation, phenylaxetate => acetyl-CoA/succinyl-CoA (module M00878, partly present)]
(1) Phenylacetic acid => Phenylacetyl-CoA. ATP + Phenylacetic acid + CoA <=> AMP + Diphosphate + Phenylacetyl-CoA (R02539, EC 6.2.1.30). Catalysed by phenylacetate-CoA ligase: paaF (SCMC78_72420).
(2) Phenylacetyl-CoA => 2-(1,2-Epoxy-1,2-dihydrophenyl)acetyl-CoA. Phenylacetyl-CoA + Oxygen + NADPH + H+ <=> 2-(1,2-Epoxy-1,2-dihydrophenyl)acetyl-CoA + H2O + NADP+ (R09838, EC 1.14.13.149). Catalysed by ring-1,2-phenylacetyl-CoA epoxidase subunit PaaA: paaA (SCMC78_37000); ring-1,2-phenylacetyl-CoA epoxidase subunit PaaB: paaB (SCMC78_36990); ring-1,2-phenylacetyl-CoA epoxidase subunit PaaC: paaC (SCMC78_36980); ring-1,2-phenylacetyl-CoA epoxidase subunit PaaD: paaJ (SCMC78_36970); ring-1,2-phenylacetyl-CoA epoxidase subunit PaaE: paaK (SCMC78_36960).
(3) 2-(1,2-Epoxy-1,2-dihydrophenyl)acetyl-CoA <=> 2-Oxepin-2(3H)-ylideneacetyl-CoA (R09837, EC 5.3.3.18). Catalysed by 2-(1,2-epoxy-1,2-dihydrophenyl)acetyl-CoA isomerase: SCMC78_28370.
(4) 2-Oxepin-2(3H)-ylideneacetyl-CoA => 3-Oxo-5,6-dehydrosuberyl-CoA semialdehyde. Reaction R09836.
(5) 3-Oxo-5,6-dehydrosuberyl-CoA semialdehyde => 3-Oxo-5,6-dehydrosuberyl-CoA. Reaction R09820.
(6) 3-Oxo-5,6-dehydrosuberyl-CoA => 5-Carboxy-2-pentenoyl-CoA. 3-Oxo-5,6-dehydrosuberyl-CoA + CoA <=> 5-Carboxy-2-pentenoyl-CoA + Acetyl-CoA (R09839, EC 2.3.1.223). Catalysed by 2-(1,2-epoxy-1,2-dihydrophenyl)acetyl-CoA isomerase: SCMC78_28370.
(7) 5-Carboxy-2-pentenoyl-CoA => (3S)-3-Hydroxyadipyl-CoA. 5-Carboxy-2-pentenoyl-CoA + H2O <=> (3S)-3-Hydroxyadipyl-CoA (R06942, EC 4.2.1.17). Catalysed by enoyl-CoA hydratase: SCMC78_18830.
(8) (3S)-3-Hydroxyadipyl-CoA => 3-Oxoadipyl-CoA. Reaction R06941.
(9) 3-Oxoadipyl-CoA => Succinyl-CoA. Reaction R00829.

[Further reactions]
- Phenylpyruvate <=> L-Phenylalanine. L-Phenylalanine + 2-Oxoglutarate <=> Phenylpyruvate + L-Glutamate (R00694, EC 2.6.1.1). Catalysed by aspartate aminotransferase: SCMC78_27010.
- L-Phenylalanine => 2-Phenylacetamide. L-Phenylalanine + Oxygen <=> 2-Phenylacetamide + CO2 (R00698, EC 1.11.1.21). Catalysed by catalase-peroxidase: katG (SCMC78_67670).
